999416.50 (emmamglass/PATHGENN): Taurine and hypotaurine metabolism
Organism: Parabacteroides distasonis CL03T12C09
5 reactions and 4 genes.
The model file names no subsystems; reactions are grouped by the subsystem or pathway that their identifiers have in BiGG, VMH, KEGG or MetaCyc, so a group may be only a fragment of its pathway.
Gene identifiers with a prefix, such as parc:CI960_22940, appear to be sequence matches in KEGG and can belong to other species.

reaction | equation | compartment | EC | gene rule | PMID
Acetyl-Coa:Phosphate Acetyltransferase | Phosphate + Acetyl-CoA <=> Acetylphosphate + CoA | cytosol | 2.3.1.8 | parc:CI960_22940 | -
Acetate Kinase (Ec:2.7.2.1) | ATP + Acetate <=> ADP + Acetylphosphate | cytosol | 2.7.2.1, 2.7.2.15 | pdi:BDI_3370 | -
3-Sulfino-L-alanine carboxy-lyase | H+ + 3-Sulfinoalanine => Hypotaurine + CO2 | cytosol | 4.1.1.15, 4.1.1.29 | pdi:BDI_0821 | -
3-Sulfo-L-Alanine Carboxy-Lyase (Taurine-Forming) | H+ + L-Cysteate => CO2 + Taurine | cytosol | 4.1.1.-, 4.1.1.15, 4.1.1.29 | pdi:BDI_0821 | -
(5-L-Glutamyl)-Peptide:Taurine 5-Glutamyltransferase | (5-L-Glutamyl)-peptide + Taurine <=> 5-Glutamyl-taurine + Peptide | cytosol | 2.3.2.2 | abac:LuPra_05588 | -

Genes: parc:CI960_22940, abac:LuPra_05588, pdi:BDI_3370, pdi:BDI_0821